# Metabolic pathways - Geomonas paludis (part 3 of 6)
KEGG pathway gpl01100
Organism: Geomonas paludis (Prokaryotes > Bacteria > Thermodesulfobacteriota > Geomonas)
Derived from the reference map by orthology, which does not show that the pathway is active here.

De novo purine biosynthesis, PRPP + glutamine => IMP (module M00048, partly present)
Step 11: 1-(5'-Phosphoribosyl)-5-formamido-4-imidazolecarboxamide <=> IMP. IMP + H2O <=> 1-(5'-Phosphoribosyl)-5-formamido-4-imidazolecarboxamide (R01127, EC 3.5.4.10). Catalysed by phosphoribosylaminoimidazolecarboxamide formyltransferase / IMP cyclohydrolase: purH.

Tetrahydrofolate biosynthesis, GTP => THF (module M00126, partly present)
Step 1: GTP <=> Formamidopyrimidine nucleoside triphosphate. GTP + H2O <=> Formamidopyrimidine nucleoside triphosphate (R00428, EC 3.5.4.16). Catalysed by GTP cyclohydrolase IB: folE2 (M1B72_02145), folE2 (M1B72_02675).
Step 2: Formamidopyrimidine nucleoside triphosphate <=> 2,5-Diaminopyrimidine nucleoside triphosphate. Formamidopyrimidine nucleoside triphosphate + H2O <=> 2,5-Diaminopyrimidine nucleoside triphosphate + Formate (R05046, EC 3.5.4.16). Catalysed by GTP cyclohydrolase IB: folE2.
Step 3: 2,5-Diaminopyrimidine nucleoside triphosphate <=> 2,5-Diamino-6-(5'-triphosphoryl-3',4'-trihydroxy-2'-oxopentyl)-amino-4-oxopyrimidine (R05048, EC 3.5.4.16). Catalysed by GTP cyclohydrolase IB: folE2.
Step 4: 2,5-Diamino-6-(5'-triphosphoryl-3',4'-trihydroxy-2'-oxopentyl)-amino-4-oxopyrimidine <=> 7,8-Dihydroneopterin 3'-triphosphate. 7,8-Dihydroneopterin 3'-triphosphate + H2O <=> 2,5-Diamino-6-(5'-triphosphoryl-3',4'-trihydroxy-2'-oxopentyl)-amino-4-oxopyrimidine (R04639, EC 3.5.4.16). Catalysed by GTP cyclohydrolase IB: folE2.
Step 5: 7,8-Dihydroneopterin 3'-triphosphate <=> Dihydroneopterin phosphate. Reaction R04638. No gene is listed for this step.
Step 6: Dihydroneopterin phosphate <=> 7,8-Dihydroneopterin. Reaction R04621. No gene is listed for this step.
Step 7: 7,8-Dihydroneopterin <=> 6-(Hydroxymethyl)-7,8-dihydropterin. Reaction R03504. No gene is listed for this step.
Step 8: 6-(Hydroxymethyl)-7,8-dihydropterin <=> 6-Hydroxymethyl-7,8-dihydropterin diphosphate. ATP + 6-(Hydroxymethyl)-7,8-dihydropterin <=> AMP + 6-Hydroxymethyl-7,8-dihydropterin diphosphate (R03503, EC 2.7.6.3). Catalysed by 2-amino-4-hydroxy-6-hydroxymethyldihydropteridine diphosphokinase: folK (M1B72_18645).
Step 9: From the product of step 7: 6-(Hydroxymethyl)-7,8-dihydropterin <=> Dihydropteroate. 6-(Hydroxymethyl)-7,8-dihydropterin + 4-Aminobenzoate <=> Dihydropteroate + H2O (R03066, EC 2.5.1.15). Catalysed by dihydropteroate synthase: folP (M1B72_13285).
Step 10: From the product of step 8: 6-Hydroxymethyl-7,8-dihydropterin diphosphate <=> Dihydropteroate. 6-Hydroxymethyl-7,8-dihydropterin diphosphate + 4-Aminobenzoate <=> Diphosphate + Dihydropteroate (R03067, EC 2.5.1.15). Catalysed by dihydropteroate synthase: folP.
Step 11: Dihydropteroate <=> Dihydrofolate. ATP + Dihydropteroate + L-Glutamate <=> ADP + Orthophosphate + Dihydrofolate (R02237, EC 6.3.2.12, 6.3.2.17). Catalysed by dihydrofolate synthase / folylpolyglutamate synthase: M1B72_16950.
Step 12: Dihydrofolate <=> Tetrahydrofolate. Tetrahydrofolate + NAD+ <=> Dihydrofolate + NADH + H+ (R00936, EC 1.5.1.3). Catalysed by dihydrofolate reductase: M1B72_14185. Alternatively: Tetrahydrofolate + NADP+ <=> Dihydrofolate + NADPH + H+ (R00939, EC 1.5.1.3). Catalysed by dihydrofolate reductase: M1B72_14185.

Cobalamin biosynthesis, anaerobic, uroporphyrinogen III => sirohydrochlorin => cobyrinate a,c-diamide (module M00924, partly present)
Step 1: Uroporphyrinogen III <=> Precorrin 2. Reaction R03194 (cobA), as in step 6 of module M00846.
Step 2: Precorrin 2 <=> Sirohydrochlorin. Reaction R03947 (M1B72_19695), as in step 7 of module M00846.
Step 3: Sirohydrochlorin <=> Cobalt-sirohydrochlorin. Reaction R05807. No gene is listed for this step.
Step 4: Cobalt-sirohydrochlorin <=> Cobalt-factor III. Cobalt-sirohydrochlorin + S-Adenosyl-L-methionine <=> Cobalt-factor III + S-Adenosyl-L-homocysteine (R05808, EC 2.1.1.151). Catalysed by precorrin-2/cobalt-factor-2 C20-methyltransferase: cobI (M1B72_02840).
Step 5: Cobalt-factor III <=> Cobalt-precorrin 4. Reaction R11580. No gene is listed for this step.
Step 6: Cobalt-precorrin 4 <=> Cobalt-precorrin 5A. Cobalt-precorrin 4 + S-Adenosyl-L-methionine <=> Cobalt-precorrin 5A + S-Adenosyl-L-homocysteine (R05810, EC 2.1.1.271). Catalysed by precorrin-4/cobalt-precorrin-4 C11-methyltransferase: cobM (M1B72_02845).
Step 7: Cobalt-precorrin 5A <=> Cobalt-precorrin 5B. Cobalt-precorrin 5A + H2O <=> Cobalt-precorrin 5B + Acetaldehyde (R07772, EC 3.7.1.12). Catalysed by cobalt-precorrin 5A hydrolase: M1B72_02850.
Step 8: Cobalt-precorrin 5B <=> Cobalt-precorrin 6. Cobalt-precorrin 5B + S-Adenosyl-L-methionine <=> Cobalt-precorrin 6 + S-Adenosyl-L-homocysteine (R07773, EC 2.1.1.195). Catalysed by cobalt-precorrin-5B (C1)-methyltransferase: M1B72_02830.
Step 9: Cobalt-precorrin 6 <=> Cobalt-dihydro-precorrin 6. Reaction R05812. No gene is listed for this step.
Step 10: Cobalt-dihydro-precorrin 6 <=> Cobalt-precorrin 7. Cobalt-dihydro-precorrin 6 + S-Adenosyl-L-methionine <=> Cobalt-precorrin 7 + S-Adenosyl-L-homocysteine + CO2 (R07774, EC 2.1.1.196). Catalysed by precorrin-6B C5,15-methyltransferase / cobalt-precorrin-6B C5,C15-methyltransferase: cbiE (M1B72_02835).
Step 11: Cobalt-precorrin 7 <=> Cobalt-precorrin 8. Cobalt-precorrin 7 + S-Adenosyl-L-methionine <=> Cobalt-precorrin 8 + S-Adenosyl-L-homocysteine (R07775, EC 2.1.1.289). Catalysed by precorrin-6B C5,15-methyltransferase / cobalt-precorrin-6B C5,C15-methyltransferase: cbiE.
Step 12: Cobalt-precorrin 8 <=> Cobyrinate (R05814, EC 5.4.99.60). Catalysed by precorrin-8X/cobalt-precorrin-8 methylmutase: M1B72_02825.
Step 13: Cobyrinate <=> Cob(II)yrinate a,c diamide. Cobyrinate + 2 L-Glutamine + 2 ATP + 2 H2O <=> Cob(II)yrinate a,c diamide + 2 L-Glutamate + 2 ADP + 2 Orthophosphate (R05815, EC 6.3.5.11). Catalysed by cobyrinic acid a,c-diamide synthase: M1B72_01560.

Histidine biosynthesis, PRPP => histidine (module M00026, partly present)
Step 1: 5-Phospho-alpha-D-ribose 1-diphosphate <=> 1-(5-Phospho-D-ribosyl)-ATP. 1-(5-Phospho-D-ribosyl)-ATP + Diphosphate <=> ATP + 5-Phospho-alpha-D-ribose 1-diphosphate (R01071, EC 2.4.2.17). Catalysed by ATP phosphoribosyltransferase: hisG (M1B72_02080), hisG (M1B72_18050); ATP phosphoribosyltransferase regulatory subunit: M1B72_18940.
Step 2: 1-(5-Phospho-D-ribosyl)-ATP <=> Phosphoribosyl-AMP. 1-(5-Phospho-D-ribosyl)-ATP + H2O <=> Phosphoribosyl-AMP + Diphosphate (R04035, EC 3.6.1.31). Catalysed by phosphoribosyl-ATP pyrophosphohydrolase: M1B72_02110.
Step 3: Phosphoribosyl-AMP <=> 5-(5-Phospho-D-ribosylaminoformimino)-1-(5-phosphoribosyl)-imidazole-4-carboxamide. Phosphoribosyl-AMP + H2O <=> 5-(5-Phospho-D-ribosylaminoformimino)-1-(5-phosphoribosyl)-imidazole-4-carboxamide (R04037, EC 3.5.4.19). Catalysed by phosphoribosyl-AMP cyclohydrolase: hisI (M1B72_18055).
Step 4: 5-(5-Phospho-D-ribosylaminoformimino)-1-(5-phosphoribosyl)-imidazole-4-carboxamide <=> N-(5'-Phospho-D-1'-ribulosylformimino)-5-amino-1-(5''-phospho-D-ribosyl)-4-imidazolecarboxamide (R04640, EC 5.3.1.16). Catalysed by phosphoribosylformimino-5-aminoimidazole carboxamide ribotide isomerase: hisA (M1B72_02100).
Step 5: N-(5'-Phospho-D-1'-ribulosylformimino)-5-amino-1-(5''-phospho-D-ribosyl)-4-imidazolecarboxamide <=> D-erythro-1-(Imidazol-4-yl)glycerol 3-phosphate. N-(5'-Phospho-D-1'-ribulosylformimino)-5-amino-1-(5''-phospho-D-ribosyl)-4-imidazolecarboxamide + L-Glutamine <=> D-erythro-1-(Imidazol-4-yl)glycerol 3-phosphate + 1-(5'-Phosphoribosyl)-5-amino-4-imidazolecarboxamide + L-Glutamate (R04558, EC 4.3.2.10). Catalysed by imidazole glycerol-phosphate synthase subunit HisF: M1B72_01985, hisF (M1B72_02105), M1B72_07995; imidazole glycerol-phosphate synthase subunit HisH: hisH (M1B72_01980), hisH (M1B72_02095), hisH (M1B72_07990).
Step 6: D-erythro-1-(Imidazol-4-yl)glycerol 3-phosphate <=> 3-(Imidazol-4-yl)-2-oxopropyl phosphate. D-erythro-1-(Imidazol-4-yl)glycerol 3-phosphate <=> 3-(Imidazol-4-yl)-2-oxopropyl phosphate + H2O (R03457, EC 4.2.1.19). Catalysed by imidazoleglycerol-phosphate dehydratase: hisB (M1B72_02090).
Step 7: 3-(Imidazol-4-yl)-2-oxopropyl phosphate <=> L-Histidinol phosphate. L-Histidinol phosphate + 2-Oxoglutarate <=> 3-(Imidazol-4-yl)-2-oxopropyl phosphate + L-Glutamate (R03243, EC 2.6.1.9). Catalysed by histidinol-phosphate aminotransferase: hisC (M1B72_20770).
Step 8: L-Histidinol phosphate <=> L-Histidinol. Reaction R03013. No gene is listed for this step.
Step 9: L-Histidinol <=> L-Histidinal. L-Histidinol + NAD+ <=> L-Histidinal + NADH + H+ (R03012, EC 1.1.1.23). Catalysed by histidinol dehydrogenase: hisD (M1B72_02085).
Step 10: L-Histidinal <=> L-Histidine. L-Histidinal + H2O + NAD+ <=> L-Histidine + NADH + H+ (R01163, EC 1.1.1.23). Catalysed by histidinol dehydrogenase: hisD.

KDO2-lipid A biosynthesis, Raetz pathway, LpxL-LpxM type (module M00060, partly present)
Step 1: UDP-N-acetyl-alpha-D-glucosamine <=> UDP-3-O-(3-hydroxytetradecanoyl)-N-acetylglucosamine. (3R)-3-Hydroxytetradecanoyl-[acyl-carrier protein] + UDP-N-acetyl-alpha-D-glucosamine <=> Acyl-carrier protein + UDP-3-O-(3-hydroxytetradecanoyl)-N-acetylglucosamine (R04567, EC 2.3.1.129). Catalysed by UDP-N-acetylglucosamine acyltransferase: lpxA (M1B72_03890).
Step 2: UDP-3-O-(3-hydroxytetradecanoyl)-N-acetylglucosamine <=> UDP-3-O-(3-hydroxytetradecanoyl)-D-glucosamine. UDP-3-O-(3-hydroxytetradecanoyl)-N-acetylglucosamine + H2O <=> UDP-3-O-(3-hydroxytetradecanoyl)-D-glucosamine + Acetate (R04587, EC 3.5.1.108). Catalysed by UDP-3-O-[3-hydroxymyristoyl] N-acetylglucosamine deacetylase: lpxC (M1B72_04215).
Step 3: UDP-3-O-(3-hydroxytetradecanoyl)-D-glucosamine <=> UDP-2,3-bis(3-hydroxytetradecanoyl)glucosamine. UDP-3-O-(3-hydroxytetradecanoyl)-D-glucosamine + (3R)-3-Hydroxytetradecanoyl-[acyl-carrier protein] <=> UDP-2,3-bis(3-hydroxytetradecanoyl)glucosamine + Acyl-carrier protein (R04550, EC 2.3.1.191). Catalysed by UDP-3-O-[3-hydroxymyristoyl] glucosamine N-acyltransferase: lpxD (M1B72_03880).
Step 4: UDP-2,3-bis(3-hydroxytetradecanoyl)glucosamine <=> Lipid X. UDP-2,3-bis(3-hydroxytetradecanoyl)glucosamine + H2O <=> UMP + Lipid X (R04549, EC 3.6.1.54). Catalysed by UDP-2,3-diacylglucosamine hydrolase: M1B72_18810.
Step 5: UDP-2,3-bis(3-hydroxytetradecanoyl)glucosamine + Lipid X <=> Lipid A disaccharide. UDP-2,3-bis(3-hydroxytetradecanoyl)glucosamine + Lipid X <=> UDP + Lipid A disaccharide (R04606, EC 2.4.1.182). Catalysed by lipid-A-disaccharide synthase: lpxB (M1B72_03895).
Step 6: Lipid A disaccharide <=> 2,3,2'3'-Tetrakis(3-hydroxytetradecanoyl)-D-glucosaminyl-1,6-beta-D-glucosamine 1,4'-bisphosphate. ATP + Lipid A disaccharide <=> ADP + 2,3,2'3'-Tetrakis(3-hydroxytetradecanoyl)-D-glucosaminyl-1,6-beta-D-glucosamine 1,4'-bisphosphate (R04657, EC 2.7.1.130). Catalysed by tetraacyldisaccharide 4'-kinase: lpxK (M1B72_03915).
Step 7: 2,3,2'3'-Tetrakis(3-hydroxytetradecanoyl)-D-glucosaminyl-1,6-beta-D-glucosamine 1,4'-bisphosphate <=> 3-Deoxy-D-manno-octulosonyl-lipid IV(A). 2,3,2'3'-Tetrakis(3-hydroxytetradecanoyl)-D-glucosaminyl-1,6-beta-D-glucosamine 1,4'-bisphosphate + CMP-3-deoxy-D-manno-octulosonate <=> 3-Deoxy-D-manno-octulosonyl-lipid IV(A) + CMP (R04658, EC 2.4.99.12). Catalysed by 3-deoxy-D-manno-octulosonic-acid transferase: M1B72_03910.
Step 8: 3-Deoxy-D-manno-octulosonyl-lipid IV(A) <=> KDO2-lipid IVA. 3-Deoxy-D-manno-octulosonyl-lipid IV(A) + CMP-3-deoxy-D-manno-octulosonate <=> KDO2-lipid IVA + CMP (R05074, EC 2.4.99.13). Catalysed by 3-deoxy-D-manno-octulosonic-acid transferase: M1B72_03910.
Step 9: KDO2-lipid IVA <=> Lauroyl-KDO2-lipid IV(A). Dodecanoyl-[acyl-carrier protein] + KDO2-lipid IVA <=> Lauroyl-KDO2-lipid IV(A) + Acyl-carrier protein (R05146, EC 2.3.1.241). Catalysed by Kdo2-lipid IVA lauroyltransferase/acyltransferase: M1B72_03905, M1B72_14415.
Step 10: Lauroyl-KDO2-lipid IV(A) <=> KDO2-lipid A. Reaction R05075. No gene is listed for this step.

Heme biosynthesis, plants and bacteria, glutamate => heme (module M00121, partly present)
Step 1: L-Glutamate <=> L-Glutamyl-tRNA(Glu). tRNA(Glu) + L-Glutamate + ATP <=> L-Glutamyl-tRNA(Glu) + Diphosphate + AMP (R05578, EC 6.1.1.17). Catalysed by glutamyl-tRNA synthetase: gltX (M1B72_10290).
Step 2: L-Glutamyl-tRNA(Glu) <=> (S)-4-Amino-5-oxopentanoate. Reaction R04109 (hemA), as in step 1 of module M00846.
Step 3: (S)-4-Amino-5-oxopentanoate <=> 5-Aminolevulinate. Reaction R02272 (hemL, M1B72_11755), as in step 2 of module M00846.
Step 4: 5-Aminolevulinate <=> Porphobilinogen. Reaction R00036 (hemB), as in step 3 of module M00846.
Step 5: Porphobilinogen <=> Hydroxymethylbilane. Reaction R00084 (hemC), as in step 4 of module M00846.
Step 6: Hydroxymethylbilane <=> Uroporphyrinogen III. Reaction R03165 (cobA), as in step 5 of module M00846.
Step 7: Uroporphyrinogen III <=> Coproporphyrinogen III. Uroporphyrinogen III <=> Coproporphyrinogen III + 4 CO2 (R03197, EC 4.1.1.37). Catalysed by uroporphyrinogen decarboxylase: hemE (M1B72_00075).
Step 8: Coproporphyrinogen III <=> Protoporphyrinogen IX. Reaction R03220 or R06895. No gene is listed for this step.
Step 9: Protoporphyrinogen IX <=> Protoporphyrin. Protoporphyrinogen IX + 3 Oxygen <=> Protoporphyrin + 3 Hydrogen peroxide (R03222, EC 1.3.3.4). Catalysed by protoporphyrinogen/coproporphyrinogen III oxidase: M1B72_21370.
Step 10: Protoporphyrin <=> Heme. Protoporphyrin + Fe2+ <=> Heme + 2 H+ (R00310, EC 4.98.1.1). Catalysed by protoporphyrin/coproporphyrin ferrochelatase: hemH (M1B72_22180).

Riboflavin biosynthesis, plants and bacteria, GTP => riboflavin/FMN/FAD (module M00125, partly present)
Step 1: GTP <=> 2,5-Diamino-6-(5-phospho-D-ribosylamino)pyrimidin-4(3H)-one. GTP + 4 H2O <=> Formate + 2,5-Diamino-6-(5-phospho-D-ribosylamino)pyrimidin-4(3H)-one + 2 Orthophosphate (R00425, EC 3.5.4.25). Catalysed by 3,4-dihydroxy 2-butanone 4-phosphate synthase / GTP cyclohydrolase II: M1B72_07085, M1B72_15305.
Step 2: 2,5-Diamino-6-(5-phospho-D-ribosylamino)pyrimidin-4(3H)-one <=> 5-Amino-6-(5'-phosphoribosylamino)uracil. 2,5-Diamino-6-(5-phospho-D-ribosylamino)pyrimidin-4(3H)-one + H2O <=> 5-Amino-6-(5'-phosphoribosylamino)uracil + Ammonia (R03459, EC 3.5.4.26). Catalysed by diaminohydroxyphosphoribosylaminopyrimidine deaminase / 5-amino-6-(5-phosphoribosylamino)uracil reductase: ribD (M1B72_15315).
Step 3: 5-Amino-6-(5'-phosphoribosylamino)uracil <=> 5-Amino-6-(5'-phospho-D-ribitylamino)uracil. 5-Amino-6-(5'-phospho-D-ribitylamino)uracil + NADP+ <=> 5-Amino-6-(5'-phosphoribosylamino)uracil + NADPH + H+ (R03458, EC 1.1.1.193). Catalysed by diaminohydroxyphosphoribosylaminopyrimidine deaminase / 5-amino-6-(5-phosphoribosylamino)uracil reductase: ribD.
Step 4: 5-Amino-6-(5'-phospho-D-ribitylamino)uracil <=> 5-Amino-6-(1-D-ribitylamino)uracil. Reaction R07280. No gene is listed for this step.
Step 5: New starting compound: D-Ribulose 5-phosphate <=> L-3,4-Dihydroxybutan-2-one 4-phosphate. D-Ribulose 5-phosphate <=> L-3,4-Dihydroxybutan-2-one 4-phosphate + Formate (R07281, EC 4.1.99.12). Catalysed by 3,4-dihydroxy 2-butanone 4-phosphate synthase / GTP cyclohydrolase II: M1B72_07085, M1B72_15305.
Step 6: 5-Amino-6-(1-D-ribitylamino)uracil + L-3,4-Dihydroxybutan-2-one 4-phosphate <=> 6,7-Dimethyl-8-(D-ribityl)lumazine. 5-Amino-6-(1-D-ribitylamino)uracil + L-3,4-Dihydroxybutan-2-one 4-phosphate <=> 6,7-Dimethyl-8-(D-ribityl)lumazine + 2 H2O + Orthophosphate (R04457, EC 2.5.1.78). Catalysed by 6,7-dimethyl-8-ribityllumazine synthase: ribE (M1B72_15300).
Step 7: 6,7-Dimethyl-8-(D-ribityl)lumazine <=> Riboflavin. 2 6,7-Dimethyl-8-(D-ribityl)lumazine <=> Riboflavin + 5-Amino-6-(1-D-ribitylamino)uracil (R00066, EC 2.5.1.9). Catalysed by riboflavin synthase: M1B72_15310.
Step 8: Riboflavin <=> FMN. ATP + Riboflavin <=> ADP + FMN (R00549, EC 2.7.1.26). Catalysed by riboflavin kinase / FMN adenylyltransferase: M1B72_13190.
Step 9: FMN <=> FAD. ATP + FMN <=> Diphosphate + FAD (R00161, EC 2.7.7.2). Catalysed by riboflavin kinase / FMN adenylyltransferase: M1B72_13190.

Deoxyribonucleotide biosynthesis, ADP/GDP/CDP/UDP => dATP/dGTP/dCTP/dUTP (module M00053, partly present)
Step 1: ADP <=> dADP. dADP + Thioredoxin disulfide + H2O <=> Thioredoxin + ADP (R02017, EC 1.17.4.1). Catalysed by ribonucleoside-diphosphate reductase alpha chain: M1B72_05595.
Step 2: dADP <=> dATP. ATP + dADP <=> ADP + dATP (R01137, EC 2.7.4.6). Catalysed by nucleoside-diphosphate kinase: ndk.
Step 3: New starting compound: GDP <=> dGDP. dGDP + Thioredoxin disulfide + H2O <=> GDP + Thioredoxin (R02019, EC 1.17.4.1). Catalysed by ribonucleoside-diphosphate reductase alpha chain: M1B72_05595.
Step 4: dGDP <=> dGTP. ATP + dGDP <=> ADP + dGTP (R01857, EC 2.7.4.6). Catalysed by nucleoside-diphosphate kinase: ndk.
Step 5: New starting compound: CDP <=> dCDP. dCDP + Thioredoxin disulfide + H2O <=> Thioredoxin + CDP (R02024, EC 1.17.4.1). Catalysed by ribonucleoside-diphosphate reductase alpha chain: M1B72_05595.
Step 6: dCDP <=> dCTP. ATP + dCDP <=> ADP + dCTP (R02326, EC 2.7.4.6). Catalysed by nucleoside-diphosphate kinase: ndk.
Step 7: New starting compound: UDP <=> dUDP. dUDP + Thioredoxin disulfide + H2O <=> Thioredoxin + UDP (R02018, EC 1.17.4.1). Catalysed by ribonucleoside-diphosphate reductase alpha chain: M1B72_05595.
Step 8: dUDP <=> dUTP. ATP + dUDP <=> ADP + dUTP (R02331, EC 2.7.4.6). Catalysed by nucleoside-diphosphate kinase: ndk.

Methionine biosynthesis, aspartate => homoserine => methionine (module M00017, partly present)
Step 1: L-Aspartate <=> 4-Phospho-L-aspartate. Reaction R00480 (M1B72_06030), as in step 1 of module M00527.
Step 2: 4-Phospho-L-aspartate <=> L-Aspartate 4-semialdehyde. Reaction R02291 (asd, M1B72_04265), as in step 2 of module M00527.
Step 3: L-Aspartate 4-semialdehyde <=> L-Homoserine. L-Homoserine + NAD+ <=> L-Aspartate 4-semialdehyde + NADH + H+ (R01773, EC 1.1.1.3). Catalysed by homoserine dehydrogenase: M1B72_15290. Alternatively: L-Homoserine + NADP+ <=> L-Aspartate 4-semialdehyde + NADPH + H+ (R01775, EC 1.1.1.3). Catalysed by homoserine dehydrogenase: M1B72_15290.
Step 4: L-Homoserine <=> O-Succinyl-L-homoserine. Succinyl-CoA + L-Homoserine <=> CoA + O-Succinyl-L-homoserine (R01777, EC 2.3.1.46). Catalysed by homoserine O-acetyltransferase/O-succinyltransferase: M1B72_20095.
Step 5: O-Succinyl-L-homoserine <=> L-Cystathionine. Reaction R03260. No gene is listed for this step.
Step 6: From the product of step 3: L-Homoserine <=> O-Phospho-L-homoserine. Reaction R01771. No gene is listed for this step.
Step 7: O-Phospho-L-homoserine <=> L-Cystathionine. Reaction R13363. No gene is listed for this step.
Step 8: L-Cystathionine <=> L-Homocysteine. L-Cystathionine + H2O <=> L-Homocysteine + Ammonia + Pyruvate (R01286, EC 4.4.1.13). Catalysed by cysteine-S-conjugate beta-lyase: M1B72_10605, M1B72_10610; cysteine-S-conjugate beta-lyase: M1B72_22055.
Step 9: L-Homocysteine <=> L-Methionine. 5-Methyltetrahydrofolate + L-Homocysteine <=> Tetrahydrofolate + L-Methionine (R00946, EC 2.1.1.13). Catalysed by 5-methyltetrahydrofolate--homocysteine methyltransferase: M1B72_20565; methionine synthase / methylenetetrahydrofolate reductase (NADH): M1B72_18620. Alternatively: 5-Methyltetrahydropteroyltri-L-glutamate + L-Homocysteine <=> Tetrahydropteroyltri-L-glutamate + L-Methionine (R04405, EC 2.1.1.14). Catalysed by 5-methyltetrahydropteroyltriglutamate--homocysteine methyltransferase: metE (M1B72_14395).

C5 isoprenoid biosynthesis, non-mevalonate pathway (module M00096, partly present)
Step 1: D-Glyceraldehyde 3-phosphate + Pyruvate <=> 1-Deoxy-D-xylulose 5-phosphate. Pyruvate + D-Glyceraldehyde 3-phosphate <=> 1-Deoxy-D-xylulose 5-phosphate + CO2 (R05636, EC 2.2.1.7). Catalysed by 1-deoxy-D-xylulose-5-phosphate synthase: dxs (M1B72_06000), dxs (M1B72_17025).
Step 2: 1-Deoxy-D-xylulose 5-phosphate <=> 2-C-Methyl-D-erythritol 4-phosphate. 2-C-Methyl-D-erythritol 4-phosphate + NADP+ <=> 1-Deoxy-D-xylulose 5-phosphate + NADPH + H+ (R05688, EC 1.1.1.267). Catalysed by 1-deoxy-D-xylulose-5-phosphate reductoisomerase: M1B72_13970.
Step 3: 2-C-Methyl-D-erythritol 4-phosphate <=> 4-(Cytidine 5'-diphospho)-2-C-methyl-D-erythritol. 2-C-Methyl-D-erythritol 4-phosphate + CTP <=> 4-(Cytidine 5'-diphospho)-2-C-methyl-D-erythritol + Diphosphate (R05633, EC 2.7.7.60). Catalysed by 2-C-methyl-D-erythritol 4-phosphate cytidylyltransferase: ispD (M1B72_01620).
Step 4: 4-(Cytidine 5'-diphospho)-2-C-methyl-D-erythritol <=> 2-Phospho-4-(cytidine 5'-diphospho)-2-C-methyl-D-erythritol. 4-(Cytidine 5'-diphospho)-2-C-methyl-D-erythritol + ATP <=> 2-Phospho-4-(cytidine 5'-diphospho)-2-C-methyl-D-erythritol + ADP (R05634, EC 2.7.1.148). Catalysed by 4-diphosphocytidyl-2-C-methyl-D-erythritol kinase: ispE (M1B72_14120).
Step 5: 2-Phospho-4-(cytidine 5'-diphospho)-2-C-methyl-D-erythritol <=> 2-C-Methyl-D-erythritol 2,4-cyclodiphosphate. 2-Phospho-4-(cytidine 5'-diphospho)-2-C-methyl-D-erythritol <=> 2-C-Methyl-D-erythritol 2,4-cyclodiphosphate + CMP (R05637, EC 4.6.1.12). Catalysed by 2-C-methyl-D-erythritol 2,4-cyclodiphosphate synthase: ispF (M1B72_01615).
Step 6: 2-C-Methyl-D-erythritol 2,4-cyclodiphosphate <=> 1-Hydroxy-2-methyl-2-butenyl 4-diphosphate. 2-C-Methyl-D-erythritol 2,4-cyclodiphosphate + 2 Reduced ferredoxin <=> 1-Hydroxy-2-methyl-2-butenyl 4-diphosphate + H2O + 2 Oxidized ferredoxin (R08689, EC 1.17.7.1). Catalysed by (E)-4-hydroxy-3-methylbut-2-enyl-diphosphate synthase: ispG (M1B72_14620). Alternatively: 1-Hydroxy-2-methyl-2-butenyl 4-diphosphate + H2O + Oxidized flavodoxin <=> 2-C-Methyl-D-erythritol 2,4-cyclodiphosphate + Reduced flavodoxin (R10859, EC 1.17.7.3). Catalysed by (E)-4-hydroxy-3-methylbut-2-enyl-diphosphate synthase: ispG.
Step 7: 1-Hydroxy-2-methyl-2-butenyl 4-diphosphate <=> Isopentenyl diphosphate. 1-Hydroxy-2-methyl-2-butenyl 4-diphosphate + 2 Reduced ferredoxin + 2 H+ <=> Isopentenyl diphosphate + 2 Oxidized ferredoxin + H2O (R05884, EC 1.17.7.4). Catalysed by 4-hydroxy-3-methylbut-2-en-1-yl diphosphate reductase: ispH (M1B72_16470).
Step 8: Isopentenyl diphosphate <=> Dimethylallyl diphosphate. Reaction R01123. No gene is listed for this step.

Heme biosynthesis, bacteria, glutamyl-tRNA => coproporphyrin III => heme (module M00926, partly present)
Step 1: L-Glutamyl-tRNA(Glu) <=> (S)-4-Amino-5-oxopentanoate. Reaction R04109 (hemA), as in step 1 of module M00846.
Step 2: (S)-4-Amino-5-oxopentanoate <=> 5-Aminolevulinate. Reaction R02272 (hemL, M1B72_11755), as in step 2 of module M00846.
Step 3: 5-Aminolevulinate <=> Porphobilinogen. Reaction R00036 (hemB), as in step 3 of module M00846.
Step 4: Porphobilinogen <=> Hydroxymethylbilane. Reaction R00084 (hemC), as in step 4 of module M00846.
Step 5: Hydroxymethylbilane <=> Uroporphyrinogen III. Reaction R03165 (cobA), as in step 5 of module M00846.
Step 6: Uroporphyrinogen III <=> Coproporphyrinogen III. Reaction R03197 (hemE), as in step 7 of module M00121.
Step 7: Coproporphyrinogen III <=> Coproporphyrin III. Coproporphyrinogen III + 3 Oxygen <=> Coproporphyrin III + 3 Hydrogen peroxide (R04178, EC 1.3.3.15). Catalysed by protoporphyrinogen/coproporphyrinogen III oxidase: M1B72_21370.
Step 8: Coproporphyrin III <=> Fe-coproporphyrin III. Fe-coproporphyrin III + 2 H+ <=> Coproporphyrin III + Fe2+ (R11329, EC 4.99.1.9). Catalysed by protoporphyrin/coproporphyrin ferrochelatase: hemH.
Step 9: Fe-coproporphyrin III <=> Heme. Reaction R11522. No gene is listed for this step.

PreQ1 biosynthesis, GTP => 7-Aminomethyl-7-deazaguanine (module M00988, partly present)
Step 1: GTP <=> Formamidopyrimidine nucleoside triphosphate. Reaction R00428 (folE2), as in step 1 of module M00126.
Step 2: Formamidopyrimidine nucleoside triphosphate <=> 2,5-Diaminopyrimidine nucleoside triphosphate. Reaction R05046 (folE2), as in step 2 of module M00126.
Step 3: 2,5-Diaminopyrimidine nucleoside triphosphate <=> 2,5-Diamino-6-(5'-triphosphoryl-3',4'-trihydroxy-2'-oxopentyl)-amino-4-oxopyrimidine. Reaction R05048 (folE2), as in step 3 of module M00126.
Step 4: 2,5-Diamino-6-(5'-triphosphoryl-3',4'-trihydroxy-2'-oxopentyl)-amino-4-oxopyrimidine <=> 7,8-Dihydroneopterin 3'-triphosphate. Reaction R04639 (folE2), as in step 4 of module M00126.
Step 5: 7,8-Dihydroneopterin 3'-triphosphate <=> 6-Carboxy-5,6,7,8-tetrahydropterin. 7,8-Dihydroneopterin 3'-triphosphate + H2O <=> 6-Carboxy-5,6,7,8-tetrahydropterin + Acetaldehyde + Triphosphate (R09959, EC 4.1.2.50). Catalysed by 6-pyruvoyltetrahydropterin/6-carboxytetrahydropterin synthase: queD (M1B72_02670), queD (M1B72_06290).
Step 6: 6-Carboxy-5,6,7,8-tetrahydropterin <=> 7-Carboxy-7-carbaguanine. 6-Carboxy-5,6,7,8-tetrahydropterin <=> 7-Carboxy-7-carbaguanine + Ammonia (R10002, EC 4.3.99.3). Catalysed by 7-carboxy-7-deazaguanine synthase: M1B72_06295.
Step 7: 7-Carboxy-7-carbaguanine <=> 7-Cyano-7-carbaguanine. 2 ATP + Ammonia + 7-Carboxy-7-carbaguanine <=> 2 AMP + 2 Diphosphate + 7-Cyano-7-carbaguanine (R09978, EC 6.3.4.20). Catalysed by 7-cyano-7-deazaguanine synthase: queC (M1B72_02140), queC (M1B72_02665).
Step 8: 7-Cyano-7-carbaguanine <=> 7-Aminomethyl-7-carbaguanine. Reaction R07605. No gene is listed for this step.

Formaldehyde assimilation, serine pathway (module M00346, partly present)
Step 1: Glycine <=> L-Serine. 5,10-Methylenetetrahydrofolate + Glycine + H2O <=> Tetrahydrofolate + L-Serine (R00945, EC 2.1.2.1). Catalysed by glycine hydroxymethyltransferase: M1B72_15625.
Step 2: L-Serine <=> Hydroxypyruvate. Reaction R00588. No gene is listed for this step.
Step 3: Hydroxypyruvate <=> D-Glycerate. D-Glycerate + NAD+ <=> Hydroxypyruvate + NADH + H+ (R01388, EC 1.1.1.29). Catalysed by glycerate dehydrogenase: M1B72_08135, M1B72_20345.
Step 4: D-Glycerate <=> 2-Phospho-D-glycerate. D-Glycerate + ATP <=> 2-Phospho-D-glycerate + ADP (R08572, EC 2.7.1.165). Catalysed by glycerate 2-kinase: M1B72_02525.
Step 5: 2-Phospho-D-glycerate <=> Phosphoenolpyruvate. Reaction R00658 (eno), as in step 2 of module M00003.
Step 6: Phosphoenolpyruvate <=> Oxaloacetate. Reaction R00345 (M1B72_20905), as in step 3 of module M00173.
Step 7: Oxaloacetate <=> (S)-Malate. Reaction R00342 (mdh), as in step 10 of module M00009.
Step 8: (S)-Malate <=> L-Malyl-CoA. Reaction R01256. No gene is listed for this step.
Step 9: L-Malyl-CoA <=> Glyoxylate. Reaction R00473. No gene is listed for this step.
Step 10: Glyoxylate <=> Glycine. Reaction R00588. No gene is listed for this step.

De novo pyrimidine biosynthesis, glutamine (+ PRPP) => UMP (module M00051, partly present)
Step 1: L-Glutamine <=> Carbamoyl phosphate. 2 ATP + L-Glutamine + HCO3- + H2O <=> 2 ADP + Orthophosphate + L-Glutamate + Carbamoyl phosphate (R00575, EC 6.3.5.5). Catalysed by carbamoyl-phosphate synthase large subunit: carB (M1B72_09440); carbamoyl-phosphate synthase small subunit: carA (M1B72_09430).
Step 2: Carbamoyl phosphate <=> N-Carbamoyl-L-aspartate. Carbamoyl phosphate + L-Aspartate <=> Orthophosphate + N-Carbamoyl-L-aspartate (R01397, EC 2.1.3.2). Catalysed by aspartate carbamoyltransferase catalytic subunit: M1B72_09420.
Step 3: N-Carbamoyl-L-aspartate <=> (S)-Dihydroorotate. (S)-Dihydroorotate + H2O <=> N-Carbamoyl-L-aspartate (R01993, EC 3.5.2.3). Catalysed by dihydroorotase: M1B72_09425.
Step 4: (S)-Dihydroorotate <=> Orotate. (S)-Dihydroorotate + NAD+ <=> Orotate + H+ + NADH (R01869, EC 1.3.1.14). Catalysed by dihydroorotate dehydrogenase electron transfer subunit: M1B72_09685; dihydroorotate dehydrogenase (NAD+) catalytic subunit: M1B72_09690.
Step 5: Orotate + 5-Phospho-alpha-D-ribose 1-diphosphate <=> Orotidine 5'-phosphate. Orotidine 5'-phosphate + Diphosphate <=> Orotate + 5-Phospho-alpha-D-ribose 1-diphosphate (R01870, EC 2.4.2.10). Catalysed by orotate phosphoribosyltransferase: pyrE (M1B72_10035).
Step 6: Orotidine 5'-phosphate <=> UMP. Orotidine 5'-phosphate <=> UMP + CO2 (R00965, EC 4.1.1.23). Catalysed by orotidine-5'-phosphate decarboxylase: pyrF (M1B72_14610).

Pyrimidine deoxyribonucleotide biosynthesis, UDP => dTTP (module M00938, partly present)
Step 1: UDP <=> dUDP. Reaction R02018 (M1B72_05595), as in step 7 of module M00053.
Step 2: dUDP <=> dUTP. Reaction R02331 (ndk), as in step 8 of module M00053.
Step 3: dUTP <=> dUMP. dUTP + H2O <=> dUMP + Diphosphate (R02100, EC 3.6.1.23). Catalysed by dUTP diphosphatase: dut (M1B72_06265).
Step 4: dUMP <=> dTMP. 5,10-Methylenetetrahydrofolate + dUMP + NADPH + H+ <=> Tetrahydrofolate + dTMP + NADP+ (R06613, EC 2.1.1.148). Catalysed by thymidylate synthase (FAD): thyX (M1B72_02055).
Step 5: dTMP <=> dTDP. ATP + dTMP <=> ADP + dTDP (R02094, EC 2.7.4.9). Catalysed by dTMP kinase: tmk (M1B72_16200).
Step 6: dTDP <=> dTTP. ATP + dTDP <=> ADP + dTTP (R02093, EC 2.7.4.6). Catalysed by nucleoside-diphosphate kinase: ndk.

Cobalamin biosynthesis, aerobic, uroporphyrinogen III => precorrin 2 => cobyrinate a,c-diamide (module M00925, partly present)
Step 1: Uroporphyrinogen III <=> Precorrin 2. Reaction R03194 (cobA), as in step 6 of module M00846.
Step 2: Precorrin 2 <=> Precorrin 3A. S-Adenosyl-L-methionine + Precorrin 2 <=> S-Adenosyl-L-homocysteine + Precorrin 3A + H+ (R03948, EC 2.1.1.130). Catalysed by precorrin-2/cobalt-factor-2 C20-methyltransferase: cobI.
Step 3: Precorrin 3A <=> Precorrin 3B. Reaction R05217. No gene is listed for this step.
Step 4: Precorrin 3B <=> Precorrin 4. Reaction R05180. No gene is listed for this step.
Step 5: Precorrin 4 <=> Precorrin 5. S-Adenosyl-L-methionine + Precorrin 4 <=> S-Adenosyl-L-homocysteine + Precorrin 5 (R05181, EC 2.1.1.133). Catalysed by precorrin-4/cobalt-precorrin-4 C11-methyltransferase: cobM.
Step 6: Precorrin 5 <=> Precorrin 6X. Reaction R05219. No gene is listed for this step.
Step 7: Precorrin 6X <=> Precorrin 6Y. Reaction R05150. No gene is listed for this step.
Step 8: Precorrin 6Y <=> Precorrin 8X. 2 S-Adenosyl-L-methionine + Precorrin 6Y <=> 2 S-Adenosyl-L-homocysteine + Precorrin 8X + CO2 (R05149, EC 2.1.1.132). Catalysed by precorrin-6B C5,15-methyltransferase / cobalt-precorrin-6B C5,C15-methyltransferase: cbiE.
Step 9: Precorrin 8X <=> Hydrogenobyrinate (R05177, EC 5.4.99.61). Catalysed by precorrin-8X/cobalt-precorrin-8 methylmutase: M1B72_02825.
Step 10: Hydrogenobyrinate <=> Hydrogenobyrinate a,c diamide. Hydrogenobyrinate + 2 L-Glutamine + 2 ATP + 2 H2O <=> Hydrogenobyrinate a,c diamide + 2 Orthophosphate + 2 L-Glutamate + 2 ADP (R05224, EC 6.3.5.9). Catalysed by cobyrinic acid a,c-diamide synthase: M1B72_01560.
Step 11: Hydrogenobyrinate a,c diamide <=> Cob(II)yrinate a,c diamide. Reaction R05227. No gene is listed for this step.

Thiamine biosynthesis, prokaryotes, AIR (+ DXP/tyrosine) => TMP/TPP (module M00127, partly present)
Step 1: Sulfur-carrier protein <=> Adenylyl-[sulfur-carrier protein]. Reaction R07459. No gene is listed for this step.
Step 2: Adenylyl-[sulfur-carrier protein] <=> Thiocarboxy-[sulfur-carrier protein]. Reaction R07461. No gene is listed for this step.
Step 3: New starting compound: L-Tyrosine <=> Iminoglycine. Reaction R10246. No gene is listed for this step.
Step 4: 1-Deoxy-D-xylulose 5-phosphate + Iminoglycine + Thiocarboxy-[sulfur-carrier protein] <=> 2-[(2R,5Z)-2-Carboxy-4-methylthiazol-5(2H)-ylidene]ethyl phosphate. 1-Deoxy-D-xylulose 5-phosphate + Iminoglycine + Thiocarboxy-[sulfur-carrier protein] <=> 2-[(2R,5Z)-2-Carboxy-4-methylthiazol-5(2H)-ylidene]ethyl phosphate + Sulfur-carrier protein + 2 H2O (R10247, EC 2.8.1.10). Catalysed by thiazole synthase: M1B72_18425.
Step 5: 2-[(2R,5Z)-2-Carboxy-4-methylthiazol-5(2H)-ylidene]ethyl phosphate <=> 2-(2-Carboxy-4-methylthiazol-5-yl)ethyl phosphate. Reaction R09977. No gene is listed for this step.
Step 6: New starting compound: Aminoimidazole ribotide <=> 4-Amino-2-methyl-5-(phosphooxymethyl)pyrimidine. Aminoimidazole ribotide + S-Adenosyl-L-methionine <=> 4-Amino-2-methyl-5-(phosphooxymethyl)pyrimidine + 5'-Deoxyadenosine + L-Methionine + Formate + CO (R03472, EC 4.1.99.17). Catalysed by phosphomethylpyrimidine synthase: thiC (M1B72_03260).
Step 7: 4-Amino-2-methyl-5-(phosphooxymethyl)pyrimidine <=> 4-Amino-5-hydroxymethyl-2-methylpyrimidine diphosphate. ATP + 4-Amino-2-methyl-5-(phosphooxymethyl)pyrimidine <=> ADP + 4-Amino-5-hydroxymethyl-2-methylpyrimidine diphosphate (R04509, EC 2.7.4.7). Catalysed by hydroxymethylpyrimidine kinase / phosphomethylpyrimidine kinase / thiamine-phosphate diphosphorylase: thiD (M1B72_03265).
Step 8: 4-Amino-5-hydroxymethyl-2-methylpyrimidine diphosphate + 2-(2-Carboxy-4-methylthiazol-5-yl)ethyl phosphate <=> Thiamin monophosphate. 4-Amino-5-hydroxymethyl-2-methylpyrimidine diphosphate + 2-(2-Carboxy-4-methylthiazol-5-yl)ethyl phosphate <=> Thiamin monophosphate + Diphosphate + CO2 (R10712, EC 2.5.1.3). Catalysed by thiamine-phosphate pyrophosphorylase: thiE (M1B72_18430); hydroxymethylpyrimidine kinase / phosphomethylpyrimidine kinase / thiamine-phosphate diphosphorylase: thiD.
Step 9: Thiamin monophosphate <=> Thiamin diphosphate. ATP + Thiamin monophosphate <=> ADP + Thiamin diphosphate (R00617, EC 2.7.4.16). Catalysed by thiamine-monophosphate kinase: thiL (M1B72_18660).

Reductive acetyl-CoA pathway (Wood-Ljungdahl pathway) (module M00377, partly present)
Step 1: CO2 <=> CO. CO + H2O + 2 Oxidized ferredoxin <=> CO2 + 2 Reduced ferredoxin + 2 H+ (R07157, EC 1.2.7.4). Catalysed by anaerobic carbon-monoxide dehydrogenase iron sulfur subunit: M1B72_11695, M1B72_20995; anaerobic carbon-monoxide dehydrogenase catalytic subunit: cooS (M1B72_20990).
Step 2: From the substrate of step 1: CO2 <=> Formate. Formate + NADP+ <=> CO2 + NADPH + H+ (R00134, EC 1.17.1.10). Catalysed by formate dehydrogenase (NADP+) alpha subunit: M1B72_18390; formate dehydrogenase (NADP+) beta subunit: M1B72_18395.
Step 3: Formate + Tetrahydrofolate <=> 10-Formyltetrahydrofolate. Reaction R00943. No gene is listed for this step.
Step 4: 10-Formyltetrahydrofolate <=> 5,10-Methenyltetrahydrofolate. 5,10-Methenyltetrahydrofolate + H2O <=> 10-Formyltetrahydrofolate + H+ (R01655, EC 3.5.4.9). Catalysed by methylenetetrahydrofolate dehydrogenase (NADP+) / methenyltetrahydrofolate cyclohydrolase: folD (M1B72_07385), M1B72_14770.
Step 5: 5,10-Methenyltetrahydrofolate <=> 5,10-Methylenetetrahydrofolate. 5,10-Methylenetetrahydrofolate + NADP+ <=> 5,10-Methenyltetrahydrofolate + NADPH (R01220, EC 1.5.1.5). Catalysed by methylenetetrahydrofolate dehydrogenase (NADP+) / methenyltetrahydrofolate cyclohydrolase: folD, M1B72_14770.
Step 6: 5,10-Methylenetetrahydrofolate <=> 5-Methyltetrahydrofolate. 5-Methyltetrahydrofolate + NAD+ <=> 5,10-Methylenetetrahydrofolate + NADH + H+ (R07168, EC 1.5.1.54). Catalysed by methylenetetrahydrofolate reductase (NADH): M1B72_16715; methionine synthase / methylenetetrahydrofolate reductase (NADH): M1B72_18620.
